blankName (saracardoso/Metabolic_Models): Heme degradation
Organism: Homo sapiens
3 reactions and 3 genes.

reaction | equation | compartment | EC | gene rule | PMID
MAR01450: Heme Oxygenase 1 | 5 H+ + heme + 3 NADPH + 3 O2 => biliverdin + CO + Fe2+ + 3 H2O + 3 NADP+ | cytosol | 1.14.99.3 | HMOX1 or HMOX2 | 16356137
MAR07813: Bilirubin Di-Glucuronide Production | bilirubin-monoglucuronoside + UDP-glucuronate => bilirubin-bisglucuronoside + UDP | endoplasmic reticulum | - | UGT1A8 | 6806320, 19880533 Closed in the default model.
MAR11321: UDP-Glucuronosyltransferase 1-10 Precursor, Cytosol | bilirubin + UDP-glucuronate => bilirubin-monoglucuronoside + UDP | cytosol | - | - | 21749716 Closed in the default model.

Genes: HMOX1, HMOX2, UGT1A8